Tropane, piperidine and pyridine alkaloid biosynthesis in Renibacterium salmoninarum (strain ATCC 33209 / DSM 20767 / JCM 11484 / NBRC 15589 / NCIMB 2235)
Subsystem of Path2Models BMID000000142039, a genome-scale metabolic model of Renibacterium salmoninarum (strain ATCC 33209 / DSM 20767 / JCM 11484 / NBRC 15589 / NCIMB 2235). It holds 4 reactions and 7 genes.
The model assigns no subsystems; reactions are grouped by the KEGG pathway of their KEGG reaction, so a group may be only a fragment of its pathway. Arrows are two-way because the pipeline did not curate directions.

reaction | equation | compartment | EC | gene rule | PMID
MNXR32168_i: L-Phenylalanine:2-oxoglutarate aminotransferase | 2-oxoglutarate + L-phenylalanine ⇌ keto-phenylpyruvate + L-glutamate | intracellular | 2.6.1.1, 2.6.1.24, 2.6.1.42, 2.6.1.5, 2.6.1.57, 2.6.1.58, 2.6.1.60, 2.6.1.7, 2.6.1.9 | RSal33209_0567 or RSal33209_0735 or RSal33209_0658 or MetaCyc_GHX1_658_MONOMER or MetaCyc_GHX1_984_MONOMER or MetaCyc_GHX1_1779_MONOMER | -
MNXR8072_i: L-phenylalanine:pyruvate aminotransferase | pyruvate + L-phenylalanine ⇌ keto-phenylpyruvate + L-alanine zwitterion | intracellular | 2.6.1.58 | RSal33209_0567 or RSal33209_0658 or RSal33209_0735 | -
MNXR3346_i: L-lysine carboxy-lyase (cadaverine-forming) | H(+) + L-lysinium(1+) ⇌ CO(2) + cadaverine | intracellular | 4.1.1.18 | MetaCyc_GHX1_1185_MONOMER | -
MNXR317_i: (S)-2-Amino-6-oxohexanoate hydro-lyase (spontaneous) | H(+) + H2O + L-1-piperideine-6-carboxylate ⇌ allysine zwitterion | intracellular | 1.4.1.18 | - | -